One subsystem of Hyphomicrobium-nitrativorans (paromita98/RECONSTRUCTION-OF-GENOME-SCALE-METABOLIC-MODEL), a genome-scale metabolic model of Hyphomicrobium nitrativorans: 4 reactions.

reaction | equation | compartment | EC | gene rule | PMID
Glyoxylate:NADP+ oxidoreductase (CoA-oxalylating) | Glyoxalate + NADP + CoA ⇌ NADPH + Oxalyl-CoA | cytosol | 1.2.1.17 | - | -
Succinyl-CoA:oxalate CoA-transferase | H+ + Oxalate + Succinyl-CoA ⇌ Succinate + Oxalyl-CoA | cytosol | 2.8.3.2 | - | -
oxalyl-CoA carboxy-lyase (formyl-CoA-forming) | H+ + Oxalyl-CoA → CO2 + Formyl-CoA | cytosol | 4.1.1.8 | - | -
Formyl-CoA hydrolase | H2O + Formyl-CoA → 2 H+ + CoA + Formate | cytosol | 3.1.2.10 | - | -

Subsystem: oxalate degradation III